A KEGG organism pathway
Organism: Thermodesulfobium acidiphilum (Prokaryotes > Bacteria > Thermodesulfobiota > Thermodesulfobium)
Projected from a reference pathway through KEGG orthologs, so not all of it need apply to this organism.
Only part of this genome's gene assignments is listed here. (part 1 of 2)

## Reaction sequence 1
(1) Pyruvate <=> (S)-2-Acetolactate. (S)-2-Acetolactate + CO2 <=> 2 Pyruvate (R00226, EC 2.2.1.6). Catalysed by acetolactate synthase I/II/III large subunit: TDSAC_0533; acetolactate synthase I/III small subunit: TDSAC_0534.
(2) (S)-2-Acetolactate <=> 3-Hydroxy-3-methyl-2-oxobutanoic acid (R05071, EC 1.1.1.86). Catalysed by ketol-acid reductoisomerase: TDSAC_0535.
(3) 3-Hydroxy-3-methyl-2-oxobutanoic acid <=> (R)-2,3-Dihydroxy-3-methylbutanoate. (R)-2,3-Dihydroxy-3-methylbutanoate + NADP+ <=> 3-Hydroxy-3-methyl-2-oxobutanoic acid + NADPH + H+ (R04440, EC 1.1.1.86). Catalysed by ketol-acid reductoisomerase: TDSAC_0535.
  Alternative to steps 2-3: (S)-2-Acetolactate => (R)-2,3-Dihydroxy-3-methylbutanoate. (R)-2,3-Dihydroxy-3-methylbutanoate + NADP+ <=> (S)-2-Acetolactate + NADPH + H+ (R04439, EC 1.1.1.86). Catalysed by ketol-acid reductoisomerase: TDSAC_0535.
(4) (R)-2,3-Dihydroxy-3-methylbutanoate <=> 3-Methyl-2-oxobutanoic acid. (R)-2,3-Dihydroxy-3-methylbutanoate <=> 3-Methyl-2-oxobutanoic acid + H2O (R04441, EC 4.2.1.9). Catalysed by dihydroxy-acid dehydratase: TDSAC_1292.
(5) 3-Methyl-2-oxobutanoic acid <=> L-Valine. L-Valine + 2-Oxoglutarate <=> 3-Methyl-2-oxobutanoic acid + L-Glutamate (R01214, EC 2.6.1.42). Catalysed by branched-chain amino acid aminotransferase: TDSAC_0834.
(6) New starting compound: 2-Oxobutanoate <=> (S)-2-Aceto-2-hydroxybutanoate. Pyruvate + 2-Oxobutanoate <=> (S)-2-Aceto-2-hydroxybutanoate + CO2 (R08648, EC 2.2.1.6). Catalysed by acetolactate synthase I/II/III large subunit: TDSAC_0533; acetolactate synthase I/III small subunit: TDSAC_0534.
(7) (S)-2-Aceto-2-hydroxybutanoate <=> (R)-3-Hydroxy-3-methyl-2-oxopentanoate (R05069, EC 1.1.1.86). Catalysed by ketol-acid reductoisomerase: TDSAC_0535.
(8) (R)-3-Hydroxy-3-methyl-2-oxopentanoate <=> (R)-2,3-Dihydroxy-3-methylpentanoate. (R)-2,3-Dihydroxy-3-methylpentanoate + NADP+ <=> (R)-3-Hydroxy-3-methyl-2-oxopentanoate + NADPH + H+ (R05068, EC 1.1.1.86). Catalysed by ketol-acid reductoisomerase: TDSAC_0535.
(9) (R)-2,3-Dihydroxy-3-methylpentanoate <=> (S)-3-Methyl-2-oxopentanoic acid. (R)-2,3-Dihydroxy-3-methylpentanoate <=> (S)-3-Methyl-2-oxopentanoic acid + H2O (R05070, EC 4.2.1.9). Catalysed by dihydroxy-acid dehydratase: TDSAC_1292.
(10) (S)-3-Methyl-2-oxopentanoic acid <=> L-Isoleucine. L-Isoleucine + 2-Oxoglutarate <=> (S)-3-Methyl-2-oxopentanoic acid + L-Glutamate (R02199, EC 2.6.1.42). Catalysed by branched-chain amino acid aminotransferase: TDSAC_0834.

## Reaction sequence 2
(1) L-Aspartate <=> 4-Phospho-L-aspartate. ATP + L-Aspartate <=> ADP + 4-Phospho-L-aspartate (R00480, EC 2.7.2.4). Catalysed by aspartate kinase: TDSAC_0220.
(2) 4-Phospho-L-aspartate <=> L-Aspartate 4-semialdehyde. L-Aspartate 4-semialdehyde + Orthophosphate + NADP+ <=> 4-Phospho-L-aspartate + NADPH + H+ (R02291, EC 1.2.1.11). Catalysed by aspartate-semialdehyde dehydrogenase: TDSAC_0614.
(3) L-Aspartate 4-semialdehyde <=> (2S,4S)-4-Hydroxy-2,3,4,5-tetrahydrodipicolinate. L-Aspartate 4-semialdehyde + Pyruvate <=> (2S,4S)-4-Hydroxy-2,3,4,5-tetrahydrodipicolinate + H2O (R10147, EC 4.3.3.7). Catalysed by 4-hydroxy-tetrahydrodipicolinate synthase: TDSAC_0615.
(4) (2S,4S)-4-Hydroxy-2,3,4,5-tetrahydrodipicolinate <=> 2,3,4,5-Tetrahydrodipicolinate. 2,3,4,5-Tetrahydrodipicolinate + NAD+ + H2O <=> (2S,4S)-4-Hydroxy-2,3,4,5-tetrahydrodipicolinate + NADH + H+ (R04198, EC 1.17.1.8). Catalysed by 4-hydroxy-tetrahydrodipicolinate reductase: TDSAC_1465. Alternatively: 2,3,4,5-Tetrahydrodipicolinate + NADP+ + H2O <=> (2S,4S)-4-Hydroxy-2,3,4,5-tetrahydrodipicolinate + NADPH + H+ (R04199, EC 1.17.1.8). Catalysed by 4-hydroxy-tetrahydrodipicolinate reductase: TDSAC_1465.
(5) 2,3,4,5-Tetrahydrodipicolinate <=> LL-2,6-Diaminoheptanedioate. LL-2,6-Diaminoheptanedioate + 2-Oxoglutarate <=> 2,3,4,5-Tetrahydrodipicolinate + L-Glutamate + H2O (R07613, EC 2.6.1.83). Catalysed by LL-diaminopimelate aminotransferase: TDSAC_0917.
(6) LL-2,6-Diaminoheptanedioate <=> meso-2,6-Diaminoheptanedioate (R02735, EC 5.1.1.7). Catalysed by diaminopimelate epimerase: TDSAC_1175.
(7) meso-2,6-Diaminoheptanedioate <=> L-Lysine. meso-2,6-Diaminoheptanedioate <=> L-Lysine + CO2 (R00451, EC 4.1.1.20). Catalysed by diaminopimelate decarboxylase: TDSAC_0136.

## Reaction sequence 3
(1) Chorismate <=> Anthranilate. Chorismate + Ammonia <=> Anthranilate + Pyruvate + H2O (R00985, EC 4.1.3.27). Catalysed by anthranilate synthase component I: TDSAC_1791; anthranilate synthase component II: TDSAC_1792. Alternatively: Chorismate + L-Glutamine <=> Anthranilate + Pyruvate + L-Glutamate (R00986, EC 4.1.3.27). Catalysed by anthranilate synthase component I: TDSAC_1791; anthranilate synthase component II: TDSAC_1792.
(2) Anthranilate <=> N-(5-Phospho-D-ribosyl)anthranilate. N-(5-Phospho-D-ribosyl)anthranilate + Diphosphate <=> Anthranilate + 5-Phospho-alpha-D-ribose 1-diphosphate (R01073, EC 2.4.2.18). Catalysed by anthranilate phosphoribosyltransferase: TDSAC_1793.
(3) N-(5-Phospho-D-ribosyl)anthranilate <=> 1-(2-Carboxyphenylamino)-1-deoxy-D-ribulose 5-phosphate (R03509, EC 5.3.1.24). Catalysed by phosphoribosylanthranilate isomerase: TDSAC_1795.
(4) 1-(2-Carboxyphenylamino)-1-deoxy-D-ribulose 5-phosphate <=> Indoleglycerol phosphate. 1-(2-Carboxyphenylamino)-1-deoxy-D-ribulose 5-phosphate <=> Indoleglycerol phosphate + CO2 + H2O (R03508, EC 4.1.1.48). Catalysed by indole-3-glycerol phosphate synthase: TDSAC_1794.
(5) Indoleglycerol phosphate <=> L-Tryptophan. L-Serine + Indoleglycerol phosphate <=> L-Tryptophan + D-Glyceraldehyde 3-phosphate + H2O (R02722, EC 4.2.1.20). Catalysed by tryptophan synthase alpha chain: TDSAC_1797; tryptophan synthase beta chain: TDSAC_1796; tryptophan synthase beta chain: TDSAC_0425.

## Reaction sequence 4
(1) L-Aspartate <=> 4-Phospho-L-aspartate. Reaction R00480 (TDSAC_0220), as in step 1 of reaction sequence 2.
(2) 4-Phospho-L-aspartate <=> L-Aspartate 4-semialdehyde. Reaction R02291 (TDSAC_0614), as in step 2 of reaction sequence 2.
(3) L-Aspartate 4-semialdehyde <=> L-Homoserine. L-Homoserine + NAD+ <=> L-Aspartate 4-semialdehyde + NADH + H+ (R01773, EC 1.1.1.3). Catalysed by homoserine dehydrogenase: TDSAC_0855. Alternatively: L-Homoserine + NADP+ <=> L-Aspartate 4-semialdehyde + NADPH + H+ (R01775, EC 1.1.1.3). Catalysed by homoserine dehydrogenase: TDSAC_0855.
(4) L-Homoserine <=> O-Phospho-L-homoserine. ATP + L-Homoserine <=> ADP + O-Phospho-L-homoserine (R01771, EC 2.7.1.39). Catalysed by homoserine kinase: TDSAC_0219.
(5) O-Phospho-L-homoserine <=> L-Threonine. O-Phospho-L-homoserine + H2O <=> L-Threonine + Orthophosphate (R01466, EC 4.2.3.1). Catalysed by threonine synthase: TDSAC_0948.

## Reaction sequence 5
(1) L-Valine <=> 3-Methyl-2-oxobutanoic acid. Reaction R01214 (TDSAC_0834), as in step 5 of reaction sequence 1.
(2) 3-Methyl-2-oxobutanoic acid <=> 2-Dehydropantoate. 5,10-Methylenetetrahydrofolate + 3-Methyl-2-oxobutanoic acid + H2O <=> Tetrahydrofolate + 2-Dehydropantoate (R01226, EC 2.1.2.11). Catalysed by 3-methyl-2-oxobutanoate hydroxymethyltransferase: TDSAC_1256.
(3) 2-Dehydropantoate <=> (R)-Pantoate. (R)-Pantoate + NADP+ <=> 2-Dehydropantoate + NADPH + H+ (R02472, EC 1.1.1.169). Catalysed by 2-dehydropantoate 2-reductase: TDSAC_1107.
(4) New starting compound: L-Aspartate <=> beta-Alanine. L-Aspartate <=> beta-Alanine + CO2 (R00489, EC 4.1.1.11). Catalysed by aspartate 1-decarboxylase: TDSAC_0420.
(5) (R)-Pantoate + beta-Alanine <=> Pantothenate. ATP + (R)-Pantoate + beta-Alanine <=> AMP + Diphosphate + Pantothenate (R02473, EC 6.3.2.1). Catalysed by pantoate--beta-alanine ligase: TDSAC_0286.

## Reaction sequence 6
(1) 3-Methyl-2-oxobutanoic acid + Acetyl-CoA <=> alpha-Isopropylmalate. alpha-Isopropylmalate + CoA <=> Acetyl-CoA + 3-Methyl-2-oxobutanoic acid + H2O (R01213, EC 2.3.3.13). Catalysed by 2-isopropylmalate synthase: TDSAC_0536, TDSAC_1719.
(2) alpha-Isopropylmalate <=> (2R,3S)-3-Isopropylmalate. alpha-Isopropylmalate <=> 2-Isopropylmaleate + H2O (R03968, EC 4.2.1.33). Catalysed by 3-isopropylmalate/(R)-2-methylmalate dehydratase large subunit: TDSAC_0763, TDSAC_1162; 3-isopropylmalate/(R)-2-methylmalate dehydratase small subunit: TDSAC_0764, TDSAC_1163. Then: (2R,3S)-3-Isopropylmalate <=> 2-Isopropylmaleate + H2O (R04001, EC 4.2.1.33). Catalysed by 3-isopropylmalate/(R)-2-methylmalate dehydratase large subunit: TDSAC_0763, TDSAC_1162; 3-isopropylmalate/(R)-2-methylmalate dehydratase small subunit: TDSAC_0764, TDSAC_1163.
(3) (2R,3S)-3-Isopropylmalate => 4-Methyl-2-oxopentanoate. (2R,3S)-3-Isopropylmalate + NAD+ <=> (2S)-2-Isopropyl-3-oxosuccinate + NADH + H+ (R04426, EC 1.1.1.85). Catalysed by 3-isopropylmalate dehydrogenase: TDSAC_1164. Then: 4-Methyl-2-oxopentanoate + CO2 <=> (2S)-2-Isopropyl-3-oxosuccinate (R01652). Non-enzymatic.

## Reaction sequence 7
(1) D-Glucose 1-phosphate <=> dTDP-glucose. dTTP + D-Glucose 1-phosphate <=> Diphosphate + dTDP-glucose (R02328, EC 2.7.7.24). Catalysed by glucose-1-phosphate thymidylyltransferase: TDSAC_0053.
(2) dTDP-glucose <=> dTDP-4-oxo-6-deoxy-D-glucose. dTDP-glucose <=> dTDP-4-oxo-6-deoxy-D-glucose + H2O (R06513, EC 4.2.1.46). Catalysed by dTDP-glucose 4,6-dehydratase: TDSAC_0744.
(3) dTDP-4-oxo-6-deoxy-D-glucose <=> dTDP-4-dehydro-beta-L-rhamnose (R06514, EC 5.1.3.13). Catalysed by dTDP-4-dehydrorhamnose 3,5-epimerase: TDSAC_0387, TDSAC_1161.
(4) dTDP-4-dehydro-beta-L-rhamnose <=> dTDP-L-rhamnose. dTDP-L-rhamnose + NADP+ <=> dTDP-4-dehydro-beta-L-rhamnose + NADPH + H+ (R02777, EC 1.1.1.133). Catalysed by dTDP-4-dehydrorhamnose reductase: TDSAC_0054.

## Reaction sequence 8
(1) L-Serine <=> O-Acetyl-L-serine. L-Serine + Acetyl-CoA <=> O-Acetyl-L-serine + CoA (R00586, EC 2.3.1.30). Catalysed by serine O-acetyltransferase: TDSAC_0704.
(2) O-Acetyl-L-serine + Hydrogen sulfide <=> L-Cysteine. O-Acetyl-L-serine + Hydrogen sulfide <=> L-Cysteine + Acetate (R00897, EC 2.5.1.47). Catalysed by cysteine synthase: TDSAC_1395.

## Reaction sequence 9 (genes listed for only part of it)
(1) 5-Phospho-alpha-D-ribose 1-diphosphate <=> 1-(5-Phospho-D-ribosyl)-ATP. 1-(5-Phospho-D-ribosyl)-ATP + Diphosphate <=> ATP + 5-Phospho-alpha-D-ribose 1-diphosphate (R01071, EC 2.4.2.17). Catalysed by ATP phosphoribosyltransferase: TDSAC_0666; ATP phosphoribosyltransferase regulatory subunit: TDSAC_0665.
(2) 1-(5-Phospho-D-ribosyl)-ATP <=> Phosphoribosyl-AMP. 1-(5-Phospho-D-ribosyl)-ATP + H2O <=> Phosphoribosyl-AMP + Diphosphate (R04035, EC 3.6.1.31). Catalysed by phosphoribosyl-AMP cyclohydrolase / phosphoribosyl-ATP pyrophosphohydrolase: TDSAC_1317.
(3) Phosphoribosyl-AMP <=> 5-(5-Phospho-D-ribosylaminoformimino)-1-(5-phosphoribosyl)-imidazole-4-carboxamide. Phosphoribosyl-AMP + H2O <=> 5-(5-Phospho-D-ribosylaminoformimino)-1-(5-phosphoribosyl)-imidazole-4-carboxamide (R04037, EC 3.5.4.19). Catalysed by phosphoribosyl-AMP cyclohydrolase / phosphoribosyl-ATP pyrophosphohydrolase: TDSAC_1317.
(4) 5-(5-Phospho-D-ribosylaminoformimino)-1-(5-phosphoribosyl)-imidazole-4-carboxamide <=> N-(5'-Phospho-D-1'-ribulosylformimino)-5-amino-1-(5''-phospho-D-ribosyl)-4-imidazolecarboxamide (R04640, EC 5.3.1.16). Catalysed by phosphoribosylformimino-5-aminoimidazole carboxamide ribotide isomerase: TDSAC_0587.
(5) N-(5'-Phospho-D-1'-ribulosylformimino)-5-amino-1-(5''-phospho-D-ribosyl)-4-imidazolecarboxamide <=> D-erythro-1-(Imidazol-4-yl)glycerol 3-phosphate. N-(5'-Phospho-D-1'-ribulosylformimino)-5-amino-1-(5''-phospho-D-ribosyl)-4-imidazolecarboxamide + L-Glutamine <=> D-erythro-1-(Imidazol-4-yl)glycerol 3-phosphate + 1-(5'-Phosphoribosyl)-5-amino-4-imidazolecarboxamide + L-Glutamate (R04558, EC 4.3.2.10). Catalysed by imidazole glycerol-phosphate synthase subunit HisF: TDSAC_0109; imidazole glycerol-phosphate synthase subunit HisH: TDSAC_0586.
(6) D-erythro-1-(Imidazol-4-yl)glycerol 3-phosphate <=> 3-(Imidazol-4-yl)-2-oxopropyl phosphate. D-erythro-1-(Imidazol-4-yl)glycerol 3-phosphate <=> 3-(Imidazol-4-yl)-2-oxopropyl phosphate + H2O (R03457, EC 4.2.1.19). Catalysed by imidazoleglycerol-phosphate dehydratase: TDSAC_0585.
(7) 3-(Imidazol-4-yl)-2-oxopropyl phosphate <=> L-Histidinol phosphate. L-Histidinol phosphate + 2-Oxoglutarate <=> 3-(Imidazol-4-yl)-2-oxopropyl phosphate + L-Glutamate (R03243, EC 2.6.1.9). Catalysed by histidinol-phosphate aminotransferase: TDSAC_0583.
(8) L-Histidinol phosphate <=> L-Histidinol. Reaction R03013.
(9) L-Histidinol <=> L-Histidinal. L-Histidinol + NAD+ <=> L-Histidinal + NADH + H+ (R03012, EC 1.1.1.23). Catalysed by histidinol dehydrogenase: TDSAC_0667.
(10) L-Histidinal <=> L-Histidine. L-Histidinal + H2O + NAD+ <=> L-Histidine + NADH + H+ (R01163, EC 1.1.1.23). Catalysed by histidinol dehydrogenase: TDSAC_0667.

## Reaction sequence 10 (genes listed for only part of it)
(1) GTP <=> 2,5-Diamino-6-(5-phospho-D-ribosylamino)pyrimidin-4(3H)-one. GTP + 4 H2O <=> Formate + 2,5-Diamino-6-(5-phospho-D-ribosylamino)pyrimidin-4(3H)-one + 2 Orthophosphate (R00425, EC 3.5.4.25). Catalysed by 3,4-dihydroxy 2-butanone 4-phosphate synthase / GTP cyclohydrolase II: TDSAC_1509.
(2) 2,5-Diamino-6-(5-phospho-D-ribosylamino)pyrimidin-4(3H)-one <=> 5-Amino-6-(5'-phosphoribosylamino)uracil. 2,5-Diamino-6-(5-phospho-D-ribosylamino)pyrimidin-4(3H)-one + H2O <=> 5-Amino-6-(5'-phosphoribosylamino)uracil + Ammonia (R03459, EC 3.5.4.26). Catalysed by diaminohydroxyphosphoribosylaminopyrimidine deaminase / 5-amino-6-(5-phosphoribosylamino)uracil reductase: TDSAC_0853.
(3) 5-Amino-6-(5'-phosphoribosylamino)uracil <=> 5-Amino-6-(5'-phospho-D-ribitylamino)uracil. 5-Amino-6-(5'-phospho-D-ribitylamino)uracil + NADP+ <=> 5-Amino-6-(5'-phosphoribosylamino)uracil + NADPH + H+ (R03458, EC 1.1.1.193). Catalysed by diaminohydroxyphosphoribosylaminopyrimidine deaminase / 5-amino-6-(5-phosphoribosylamino)uracil reductase: TDSAC_0853.
(4) 5-Amino-6-(5'-phospho-D-ribitylamino)uracil <=> 5-Amino-6-(1-D-ribitylamino)uracil. Reaction R07280.
(5) New starting compound: D-Ribulose 5-phosphate <=> L-3,4-Dihydroxybutan-2-one 4-phosphate. D-Ribulose 5-phosphate <=> L-3,4-Dihydroxybutan-2-one 4-phosphate + Formate (R07281, EC 4.1.99.12). Catalysed by 3,4-dihydroxy 2-butanone 4-phosphate synthase / GTP cyclohydrolase II: TDSAC_1509.
(6) 5-Amino-6-(1-D-ribitylamino)uracil + L-3,4-Dihydroxybutan-2-one 4-phosphate <=> 6,7-Dimethyl-8-(D-ribityl)lumazine. 5-Amino-6-(1-D-ribitylamino)uracil + L-3,4-Dihydroxybutan-2-one 4-phosphate <=> 6,7-Dimethyl-8-(D-ribityl)lumazine + 2 H2O + Orthophosphate (R04457, EC 2.5.1.78). Catalysed by 6,7-dimethyl-8-ribityllumazine synthase: TDSAC_1510.
(7) 6,7-Dimethyl-8-(D-ribityl)lumazine <=> Riboflavin. 2 6,7-Dimethyl-8-(D-ribityl)lumazine <=> Riboflavin + 5-Amino-6-(1-D-ribitylamino)uracil (R00066, EC 2.5.1.9). Catalysed by riboflavin synthase: TDSAC_1737.
(8) Riboflavin <=> FMN. ATP + Riboflavin <=> ADP + FMN (R00549, EC 2.7.1.26). Catalysed by riboflavin kinase / FMN adenylyltransferase: TDSAC_0580.
(9) FMN <=> FAD. ATP + FMN <=> Diphosphate + FAD (R00161, EC 2.7.7.2). Catalysed by riboflavin kinase / FMN adenylyltransferase: TDSAC_0580.

## Reaction sequence 11 (genes listed for only part of it)
(1) D-Glyceraldehyde 3-phosphate + Pyruvate <=> 1-Deoxy-D-xylulose 5-phosphate. Pyruvate + D-Glyceraldehyde 3-phosphate <=> 1-Deoxy-D-xylulose 5-phosphate + CO2 (R05636, EC 2.2.1.7). Catalysed by 1-deoxy-D-xylulose-5-phosphate synthase: TDSAC_0859.
(2) 1-Deoxy-D-xylulose 5-phosphate <=> 2-C-Methyl-D-erythritol 4-phosphate. 2-C-Methyl-D-erythritol 4-phosphate + NADP+ <=> 1-Deoxy-D-xylulose 5-phosphate + NADPH + H+ (R05688, EC 1.1.1.267). Catalysed by 1-deoxy-D-xylulose-5-phosphate reductoisomerase: TDSAC_0683.
(3) 2-C-Methyl-D-erythritol 4-phosphate <=> 4-(Cytidine 5'-diphospho)-2-C-methyl-D-erythritol. 2-C-Methyl-D-erythritol 4-phosphate + CTP <=> 4-(Cytidine 5'-diphospho)-2-C-methyl-D-erythritol + Diphosphate (R05633, EC 2.7.7.60). Catalysed by 2-C-methyl-D-erythritol 4-phosphate cytidylyltransferase / 2-C-methyl-D-erythritol 2,4-cyclodiphosphate synthase: TDSAC_1201.
(4) 4-(Cytidine 5'-diphospho)-2-C-methyl-D-erythritol <=> 2-Phospho-4-(cytidine 5'-diphospho)-2-C-methyl-D-erythritol. 4-(Cytidine 5'-diphospho)-2-C-methyl-D-erythritol + ATP <=> 2-Phospho-4-(cytidine 5'-diphospho)-2-C-methyl-D-erythritol + ADP (R05634, EC 2.7.1.148). Catalysed by 4-diphosphocytidyl-2-C-methyl-D-erythritol kinase: TDSAC_1490.
(5) 2-Phospho-4-(cytidine 5'-diphospho)-2-C-methyl-D-erythritol <=> 2-C-Methyl-D-erythritol 2,4-cyclodiphosphate. 2-Phospho-4-(cytidine 5'-diphospho)-2-C-methyl-D-erythritol <=> 2-C-Methyl-D-erythritol 2,4-cyclodiphosphate + CMP (R05637, EC 4.6.1.12). Catalysed by 2-C-methyl-D-erythritol 4-phosphate cytidylyltransferase / 2-C-methyl-D-erythritol 2,4-cyclodiphosphate synthase: TDSAC_1201.
(6) 2-C-Methyl-D-erythritol 2,4-cyclodiphosphate <=> 1-Hydroxy-2-methyl-2-butenyl 4-diphosphate. 2-C-Methyl-D-erythritol 2,4-cyclodiphosphate + 2 Reduced ferredoxin <=> 1-Hydroxy-2-methyl-2-butenyl 4-diphosphate + H2O + 2 Oxidized ferredoxin (R08689, EC 1.17.7.1). Catalysed by (E)-4-hydroxy-3-methylbut-2-enyl-diphosphate synthase: TDSAC_0685. Alternatively: 1-Hydroxy-2-methyl-2-butenyl 4-diphosphate + H2O + Oxidized flavodoxin <=> 2-C-Methyl-D-erythritol 2,4-cyclodiphosphate + Reduced flavodoxin (R10859, EC 1.17.7.3). Catalysed by (E)-4-hydroxy-3-methylbut-2-enyl-diphosphate synthase: TDSAC_0685.
(7) 1-Hydroxy-2-methyl-2-butenyl 4-diphosphate <=> Isopentenyl diphosphate. 1-Hydroxy-2-methyl-2-butenyl 4-diphosphate + 2 Reduced ferredoxin + 2 H+ <=> Isopentenyl diphosphate + 2 Oxidized ferredoxin + H2O (R05884, EC 1.17.7.4). Catalysed by 4-hydroxy-3-methylbut-2-en-1-yl diphosphate reductase: TDSAC_0112.
(8) Isopentenyl diphosphate <=> Dimethylallyl diphosphate. Reaction R01123.

## Reaction sequence 12 (genes listed for only part of it)
(1) L-Glutamyl-tRNA(Glu) <=> (S)-4-Amino-5-oxopentanoate. L-Glutamyl-tRNA(Glu) + NADPH + H+ <=> (S)-4-Amino-5-oxopentanoate + tRNA(Glu) + NADP+ (R04109, EC 1.2.1.70). Catalysed by glutamyl-tRNA reductase: TDSAC_0881.
(2) (S)-4-Amino-5-oxopentanoate <=> 5-Aminolevulinate. 5-Aminolevulinate <=> (S)-4-Amino-5-oxopentanoate (R02272, EC 5.4.3.8). Catalysed by glutamate-1-semialdehyde 2,1-aminomutase: TDSAC_1393.
(3) 5-Aminolevulinate <=> Porphobilinogen. 2 5-Aminolevulinate <=> Porphobilinogen + 2 H2O (R00036, EC 4.2.1.24). Catalysed by porphobilinogen synthase: TDSAC_1190.
(4) Porphobilinogen <=> Hydroxymethylbilane. 4 Porphobilinogen + H2O <=> Hydroxymethylbilane + 4 Ammonia (R00084, EC 2.5.1.61). Catalysed by hydroxymethylbilane synthase: TDSAC_0883.
(5) Hydroxymethylbilane <=> Uroporphyrinogen III. Hydroxymethylbilane <=> Uroporphyrinogen III + H2O (R03165, EC 4.2.1.75). Catalysed by uroporphyrinogen III methyltransferase / synthase: TDSAC_1455.
(6) Uroporphyrinogen III <=> Precorrin 2. 2 S-Adenosyl-L-methionine + Uroporphyrinogen III <=> 2 S-Adenosyl-L-homocysteine + Precorrin 2 (R03194, EC 2.1.1.107). Catalysed by uroporphyrinogen III methyltransferase / synthase: TDSAC_1455.
(7) Precorrin 2 <=> Sirohydrochlorin. Precorrin 2 + NAD+ <=> Sirohydrochlorin + NADH + H+ (R03947, EC 1.3.1.76). Catalysed by precorrin-2 dehydrogenase: TDSAC_0880.
(8) Sirohydrochlorin <=> Siroheme. Reaction R02864.

## Reaction sequence 13 (genes listed for only part of it)
(1) Phosphoenolpyruvate + D-Erythrose 4-phosphate <=> 2-Dehydro-3-deoxy-D-arabino-heptonate 7-phosphate. Phosphoenolpyruvate + D-Erythrose 4-phosphate + H2O <=> 2-Dehydro-3-deoxy-D-arabino-heptonate 7-phosphate + Orthophosphate (R01826, EC 2.5.1.54). Catalysed by 3-deoxy-7-phosphoheptulonate synthase: TDSAC_0713.
(2) 2-Dehydro-3-deoxy-D-arabino-heptonate 7-phosphate <=> 3-Dehydroquinate. 2-Dehydro-3-deoxy-D-arabino-heptonate 7-phosphate <=> 3-Dehydroquinate + Orthophosphate (R03083, EC 4.2.3.4). Catalysed by 3-dehydroquinate synthase: TDSAC_1629.
(3) 3-Dehydroquinate <=> 3-Dehydroshikimate. 3-Dehydroquinate <=> 3-Dehydroshikimate + H2O (R03084, EC 4.2.1.10). Catalysed by 3-dehydroquinate dehydratase II: TDSAC_1315.
(4) 3-Dehydroshikimate <=> Shikimate. Reaction R02413.
(5) Shikimate <=> Shikimate 3-phosphate. ATP + Shikimate <=> ADP + Shikimate 3-phosphate (R02412, EC 2.7.1.71). Catalysed by shikimate kinase: TDSAC_1630.
(6) Shikimate 3-phosphate <=> 5-O-(1-Carboxyvinyl)-3-phosphoshikimate. Phosphoenolpyruvate + Shikimate 3-phosphate <=> Orthophosphate + 5-O-(1-Carboxyvinyl)-3-phosphoshikimate (R03460, EC 2.5.1.19). Catalysed by 3-phosphoshikimate 1-carboxyvinyltransferase: TDSAC_0715.
(7) 5-O-(1-Carboxyvinyl)-3-phosphoshikimate <=> Chorismate. 5-O-(1-Carboxyvinyl)-3-phosphoshikimate <=> Chorismate + Orthophosphate (R01714, EC 4.2.3.5). Catalysed by chorismate synthase: TDSAC_1631.

## Reaction sequence 14 (genes listed for only part of it)
(1) Ammonia <=> L-Glutamine. ATP + L-Glutamate + Ammonia <=> ADP + Orthophosphate + L-Glutamine (R00253, EC 6.3.1.2). Catalysed by glutamine synthetase: TDSAC_1070.
(2) L-Glutamine <=> Carbamoyl phosphate. 2 ATP + L-Glutamine + HCO3- + H2O <=> 2 ADP + Orthophosphate + L-Glutamate + Carbamoyl phosphate (R00575, EC 6.3.5.5). Catalysed by carbamoyl-phosphate synthase large subunit: TDSAC_0697; carbamoyl-phosphate synthase small subunit: TDSAC_0696.
(3) Carbamoyl phosphate <=> L-Citrulline. Carbamoyl phosphate + L-Ornithine <=> Orthophosphate + L-Citrulline (R01398, EC 2.1.3.3). Catalysed by ornithine carbamoyltransferase: TDSAC_0878.
(4) L-Citrulline <=> N-(L-Arginino)succinate. ATP + L-Citrulline + L-Aspartate <=> AMP + Diphosphate + N-(L-Arginino)succinate (R01954, EC 6.3.4.5). Catalysed by argininosuccinate synthase: TDSAC_0462.
(5) N-(L-Arginino)succinate <=> L-Arginine. N-(L-Arginino)succinate <=> Fumarate + L-Arginine (R01086, EC 4.3.2.1). Catalysed by argininosuccinate lyase: TDSAC_0463.
(6) L-Arginine <=> CO2 + Ammonia. Reaction R13308.

## Reaction sequence 15
(1) Chorismate <=> Prephenate (R01715, EC 5.4.99.5). Catalysed by chorismate mutase: TDSAC_0581.
(2) Prephenate <=> Phenylpyruvate. Prephenate <=> Phenylpyruvate + H2O + CO2 (R01373, EC 4.2.1.51). Catalysed by prephenate dehydratase: TDSAC_1615.
(3) Phenylpyruvate <=> L-Phenylalanine. L-Phenylalanine + 2-Oxoglutarate <=> Phenylpyruvate + L-Glutamate (R00694, EC 2.6.1.1, 2.6.1.9). Catalysed by aspartate aminotransferase: TDSAC_0814; histidinol-phosphate aminotransferase: TDSAC_0583.

## Reaction sequence 16
(1) Dimethylallyl diphosphate + Isopentenyl diphosphate <=> Geranyl diphosphate. Dimethylallyl diphosphate + Isopentenyl diphosphate <=> Diphosphate + Geranyl diphosphate (R01658, EC 2.5.1.1). Catalysed by geranylgeranyl diphosphate synthase, type II: TDSAC_0861.
(2) Geranyl diphosphate + Isopentenyl diphosphate <=> trans,trans-Farnesyl diphosphate. Geranyl diphosphate + Isopentenyl diphosphate <=> Diphosphate + trans,trans-Farnesyl diphosphate (R02003, EC 2.5.1.10). Catalysed by geranylgeranyl diphosphate synthase, type II: TDSAC_0861.
(3) trans,trans-Farnesyl diphosphate + Isopentenyl diphosphate <=> Geranylgeranyl diphosphate. trans,trans-Farnesyl diphosphate + Isopentenyl diphosphate <=> Diphosphate + Geranylgeranyl diphosphate (R02061, EC 2.5.1.29). Catalysed by geranylgeranyl diphosphate synthase, type II: TDSAC_0861.

## Reaction sequence 17 (genes listed for only part of it)
(1) Siroheme <=> 12,18-Didecarboxysiroheme. Siroheme <=> 12,18-Didecarboxysiroheme + 2 CO2 (R12000, EC 4.1.1.111). Catalysed by siroheme decarboxylase: TDSAC_1392.
(2) 12,18-Didecarboxysiroheme <=> Fe-coproporphyrin III. Reaction R12001.
(3) Fe-coproporphyrin III <=> Heme. Fe-coproporphyrin III + 2 S-Adenosyl-L-methionine <=> Heme + 2 CO2 + 2 5'-Deoxyadenosine + 2 L-Methionine (R12002, EC 1.3.98.6). Catalysed by AdoMet-dependent heme synthase: TDSAC_1189.

## Further reactions
  trans-Anhydromevalonate 5-phosphate <=> Isopentenyl phosphate. trans-Anhydromevalonate 5-phosphate <=> Isopentenyl phosphate + CO2 (R12895, EC 4.1.1.126). Catalysed by flavin prenyltransferase: TDSAC_1456.
  L-Glutamate <=> L-Glutamyl-tRNA(Glu). tRNA(Glu) + L-Glutamate + ATP <=> L-Glutamyl-tRNA(Glu) + Diphosphate + AMP (R05578, EC 6.1.1.17, 6.1.1.24). Catalysed by glutamyl-tRNA synthetase: TDSAC_0305.
  D-Ribulose 1,5-bisphosphate <=> 2-Phosphoglycolate + 3-Phospho-D-glycerate. D-Ribulose 1,5-bisphosphate + Oxygen <=> 3-Phospho-D-glycerate + 2-Phosphoglycolate (R03140, EC 4.1.1.39). Catalysed by ribulose-bisphosphate carboxylase large chain: TDSAC_0401.
  2-Phosphoglycolate <=> Glycolate. 2-Phosphoglycolate + H2O <=> Glycolate + Orthophosphate (R01334, EC 3.1.3.18). Catalysed by phosphoglycolate phosphatase: TDSAC_0825.
  Glycolate + Oxygen <=> Glyoxylate + Hydrogen peroxide (R00475, EC 1.1.3.15). Catalysed by glycolate dehydrogenase FAD-linked subunit: TDSAC_0050, TDSAC_0995, TDSAC_1402, TDSAC_1404; glycolate dehydrogenase iron-sulfur subunit: TDSAC_1403.
  Glyoxylate + L-Glutamate <=> 2-Oxoglutarate + Glycine. Glycine + 2-Oxoglutarate <=> Glyoxylate + L-Glutamate (R00372, EC 2.6.1.44, 2.6.1.-). Catalysed by alanine-glyoxylate transaminase / serine-glyoxylate transaminase / serine-pyruvate transaminase: TDSAC_0255; 2-aminoadipate transaminase: TDSAC_0775.
  Glycine <=> L-Serine. 5,10-Methylenetetrahydrofolate + Glycine + H2O <=> Tetrahydrofolate + L-Serine (R00945, EC 2.1.2.1). Catalysed by glycine hydroxymethyltransferase: TDSAC_0350.
  L-Serine + Glyoxylate <=> Hydroxypyruvate + Glycine (R00588, EC 2.6.1.45). Catalysed by alanine-glyoxylate transaminase / serine-glyoxylate transaminase / serine-pyruvate transaminase: TDSAC_0255.
  Hydroxypyruvate <=> D-Glycerate. D-Glycerate + NAD+ <=> Hydroxypyruvate + NADH + H+ (R01388, EC 1.1.1.26). Catalysed by glyoxylate reductase: TDSAC_0926.
  Hydroxypyruvate <=> D-Glycerate. D-Glycerate + NADP+ <=> Hydroxypyruvate + NADPH + H+ (R01392, EC 1.1.1.79). Catalysed by glyoxylate/succinic semialdehyde reductase: TDSAC_0791.
  Glycine <=> Ammonia. Glycine + Tetrahydrofolate + NAD+ <=> 5,10-Methylenetetrahydrofolate + Ammonia + CO2 + NADH + H+ (R01221, EC 1.4.1.27). Catalysed by glycine cleavage system P protein (glycine dehydrogenase) subunit 1: TDSAC_1125; glycine cleavage system P protein (glycine dehydrogenase) subunit 2: TDSAC_1124; dihydrolipoyl dehydrogenase: TDSAC_1121; glycine cleavage system T protein (aminomethyltransferase): TDSAC_1127; glycine cleavage system H protein: TDSAC_1126.
  Demethylmenaquinol <=> Menaquinol. Demethylmenaquinol + S-Adenosyl-L-methionine <=> Menaquinol + S-Adenosyl-L-homocysteine (R09736, EC 2.1.1.163). Catalysed by demethylmenaquinone methyltransferase / 2-methoxy-6-polyprenyl-1,4-benzoquinol methylase: TDSAC_1405.
  4-Hydroxybenzoate + all-trans-Polyprenyl diphosphate <=> 4-Hydroxy-3-polyprenylbenzoate. all-trans-Polyprenyl diphosphate + 4-Hydroxybenzoate <=> 4-Hydroxy-3-polyprenylbenzoate + Diphosphate (R05000, EC 2.5.1.39). Catalysed by 4-hydroxybenzoate polyprenyltransferase: TDSAC_1457.
  4-Hydroxy-3-polyprenylbenzoate <=> 2-Polyprenylphenol. 2-Polyprenylphenol + CO2 <=> 4-Hydroxy-3-polyprenylbenzoate (R04985, EC 4.1.1.98). Catalysed by 4-hydroxy-3-polyprenylbenzoate decarboxylase: TDSAC_1458; flavin prenyltransferase: TDSAC_1456.

The pathway described above: Biosynthesis of secondary metabolites - Thermodesulfobium acidiphilum
KEGG pathway taci01110
Class: Pathway map
